Path2Models BMID000000140820: Taurine and hypotaurine metabolism
Organism: Coxiella burnetii (strain CbuK_Q154)
4 reactions and 5 genes.
The model assigns no subsystems; reactions are grouped by the KEGG pathway of their KEGG reaction, so a group may be only a fragment of its pathway. Arrows are two-way because the pipeline did not curate directions.

reaction | equation | compartment | EC | gene rule | PMID
MNXR621_i: L-Alanine:NAD+ oxidoreductase (deaminating) | H2O + L-alanine zwitterion + NAD(+) <=> H(+) + NADH(2-) + NH4(+) + pyruvate | intracellular | 1.4.1.1 | CbuK_0982 or MetaCyc_GHWU_980_MONOMER | -
MNXR32818_i: L-glutamate:NAD+ oxidoreductase (deaminating) | H2O + NAD(+) + L-glutamate <=> H(+) + NADH(2-) + NH4(+) + 2-oxoglutarate | intracellular | 1.4.1.2, 1.4.1.3, 1.4.1.4 | CbuK_1086 or CbuK_1319 or MetaCyc_GHWU_1084_MONOMER | -
MNXR390_i: ATP:acetate phosphotransferase | acetyl phosphate(2-) + ADP <=> acetate + ATP | intracellular | 2.7.2.1, 2.7.2.15 | - | -
MNXR4502_i: acetyl-CoA:phosphate acetyltransferase | CoA + acetyl phosphate(2-) <=> acetyl-CoA(4-) + phosphate | intracellular | 2.3.1.8 | - | -